One subsystem of AGORA2 Cutibacterium acnes J139, a genome-scale metabolic model of Cutibacterium acnes J139, version 2.01: 8 reactions and 6 genes.

1. 8-amino-7-oxononanoate synthase, EC 2.3.1.47
   L-alanine + H+ + Pimeloyl-CoA <=> 8-Amino-7-oxononanoate + CO2 + CoA  (cytosol)

2. adenosylmethionine-8-amino-7-oxononanoate transaminase, EC 2.6.1.62
   8-Amino-7-oxononanoate + S-Adenosyl-L-methionine <=> S-Adenosyl-4-methylthio-2-oxobutanoate + 7,8-Diaminononanoate  (cytosol)
   Genes: 679194.3.1014.peg

3. dethiobiotin synthase, EC 6.3.3.3
   ATP + CO2 + 7,8-Diaminononanoate => ADP + Dethiobiotin + 3 H+ + phosphate  (cytosol)
   Genes: 679194.3.1013.peg

4. Biotin synthase, EC 2.8.1.6
   S-Adenosyl-L-methionine + Dethiobiotin + Sulfur => Biotin + 5-Deoxyadenosine + H+ + L-methionine  (cytosol)
   Genes: 679194.3.1429.peg

5. Biotin-[Acetyl Coenzyme A-Carboxylase] Ligase, EC 6.2.1.11, 6.3.4.10, 6.3.4.11, 6.3.4.15, 6.3.4.9
   ATP + Biotin + H+ => Biotinyl-5-AMP + Diphosphate  (cytosol)
   Genes: WP_002513418.1

6. biotin-[acetyl-CoA-carboxylase] ligase, irreversible, EC 6.2.1.11, 6.3.4.9, 6.3.4.10, 6.3.4.11, 6.3.4.15
   Biotinyl-5-AMP + Diphosphate => ATP + Biotin + H+  (cytosol)
   Genes: WP_002513418.1

7. Holocarboxylase Synthestase (Biotin Protein Ligase)
   Apocarboxylase (Lys residue) + Biotinyl-5-AMP => AMP + Holocarboxylase (biotin covalent bound to Lys residue of apoC) + H+  (cytosol)
   Genes: WP_002513418.1

8. biotin-carboxyl-carrier-protein:carbon-dioxide ligase (ADP-forming)
   Holocarboxylase (biotin covalent bound to Lys residue of apoC) + ATP + Bicarbonate => ADP + Carboxybiotin-carboxyl-carrier protein + H+ + phosphate  (cytosol)
   Genes: (unknown gene and HMPREF9206_RS01250 and unknown gene and HMPREF9206_RS01250) or WP_002514702.1

Genes: 679194.3.1014.peg, WP_002513418.1, HMPREF9206_RS01250, WP_002514702.1, 679194.3.1429.peg, 679194.3.1013.peg

Subsystem: Biotin metabolism